Model Exported from COBRA Toolbox (emilpaulitz/PCM): starch synthesis
Organism: an organism or community that the file does not name
14 reactions and 8 genes.

1. G1P adenylyltransferase (AGPase_h_EXP_1), EC 2.7.7.27
   Adenosine 5-triphosphate + H+, proton + Glucose 1-phosphate + 0.208739 prot_G00033 + 0.227577 prot_G00592 => Diphosphate, Pyrophosphate + ADP-Glucose  (chloroplast)
   Genes: ATBla_1_1G14490 and ATBla_1_2G21590
   Rhea 12120, 12121; KEGG R00948; MetaNetX MNXR145051

2. starch synthase (StS_h1_EXP_1), EC 2.4.1.21
   H2O, water + ADP-Glucose + 0.0611186 prot_G00749 => Adenosine 5-diphosphate + H+, proton + Starch, X+1 glucose units  (chloroplast)
   Genes: ATBla_1_3G10200
   KEGG R06049

3. G1P adenylyltransferase (AGPase_h_EXP_2), EC 2.7.7.27
   Adenosine 5-triphosphate + H+, proton + Glucose 1-phosphate + 0.208739 prot_G00033 + 0.225247 prot_G01217 => Diphosphate, Pyrophosphate + ADP-Glucose  (chloroplast)
   Genes: ATBla_1_1G14490 and ATBla_1_5G26930
   Rhea 12120, 12121; KEGG R00948; MetaNetX MNXR145051

4. starch synthase (StS_h1_EXP_2), EC 2.4.1.21
   H2O, water + ADP-Glucose + 0.0502819 prot_G01429 => Adenosine 5-diphosphate + H+, proton + Starch, X+1 glucose units  (chloroplast)
   Genes: ATBla_1_5G31130
   KEGG R06049

5. G1P adenylyltransferase (AGPase_h_EXP_3), EC 2.7.7.27
   Adenosine 5-triphosphate + H+, proton + Glucose 1-phosphate + 0.227577 prot_G00592 + 0.220574 prot_G01444 => Diphosphate, Pyrophosphate + ADP-Glucose  (chloroplast)
   Genes: ATBla_1_2G21590 and ATBla_1_5G47290
   Rhea 12120, 12121; KEGG R00948; MetaNetX MNXR145051

6. starch synthase (StS_h2_EXP_1), EC 2.4.1.21
   ADP-Glucose + Starch, X+1 glucose units + 0.0611186 prot_G00749 => Adenosine 5-diphosphate + H+, proton + Starch, X+2 glucose units  (chloroplast)
   Genes: ATBla_1_3G10200
   KEGG R06049

7. G1P adenylyltransferase (AGPase_h_EXP_4), EC 2.7.7.27
   Adenosine 5-triphosphate + H+, proton + Glucose 1-phosphate + 0.225247 prot_G01217 + 0.220574 prot_G01444 => Diphosphate, Pyrophosphate + ADP-Glucose  (chloroplast)
   Genes: ATBla_1_5G26930 and ATBla_1_5G47290
   Rhea 12120, 12121; KEGG R00948; MetaNetX MNXR145051

8. starch synthase (StS_h2_EXP_2), EC 2.4.1.21
   ADP-Glucose + Starch, X+1 glucose units + 0.0502819 prot_G01429 => Adenosine 5-diphosphate + H+, proton + Starch, X+2 glucose units  (chloroplast)
   Genes: ATBla_1_5G31130
   KEGG R06049

9. G1P adenylyltransferase (AGPase_h_EXP_5), EC 2.7.7.27
   Adenosine 5-triphosphate + H+, proton + Glucose 1-phosphate + 0.208739 prot_G00033 + 0.268301 prot_P55230 => Diphosphate, Pyrophosphate + ADP-Glucose  (chloroplast)
   Genes: ATBla_1_1G14490 and At1g27680
   Rhea 12120, 12121; KEGG R00948; MetaNetX MNXR145051

10. starch synthase (StS_h3_EXP_1), EC 2.4.1.21
   ADP-Glucose + Starch, X+2 glucose units + 0.0611186 prot_G00749 => Adenosine 5-diphosphate + H+, proton + Starch, X+3 glucose units  (chloroplast)
   Genes: ATBla_1_3G10200
   KEGG R06049

11. G1P adenylyltransferase (AGPase_h_EXP_6), EC 2.7.7.27
   Adenosine 5-triphosphate + H+, proton + Glucose 1-phosphate + 0.220574 prot_G01444 + 0.268301 prot_P55230 => Diphosphate, Pyrophosphate + ADP-Glucose  (chloroplast)
   Genes: ATBla_1_5G47290 and At1g27680
   Rhea 12120, 12121; KEGG R00948; MetaNetX MNXR145051

12. starch synthase (StS_h3_EXP_2), EC 2.4.1.21
   ADP-Glucose + Starch, X+2 glucose units + 0.0502819 prot_G01429 => Adenosine 5-diphosphate + H+, proton + Starch, X+3 glucose units  (chloroplast)
   Genes: ATBla_1_5G31130
   KEGG R06049

13. Phosphoglucomutase (PGM_h), EC 5.4.2.2
   beta-D-glucose 6-phosphate + 0.0395638 prot_G01280 => Glucose 1-phosphate  (chloroplast)
   Genes: ATBla_1_5G50610
   KEGG R08639; MetaNetX MNXR145962

14. Phosphoglucomutase (reversible) (PGM_h_REV), EC 5.4.2.2
   Glucose 1-phosphate + 0.11664 prot_G01280 => beta-D-glucose 6-phosphate  (chloroplast)
   Genes: ATBla_1_5G50610
   KEGG R08639; MetaNetX MNXR145962

Genes: ATBla_1_1G14490, ATBla_1_2G21590, ATBla_1_5G26930, ATBla_1_5G47290, At1g27680, ATBla_1_5G50610, ATBla_1_3G10200, ATBla_1_5G31130